Transport reactions in Homo sapiens (part 4 of 21)
Subsystem of blankName (saracardoso/Metabolic_Models), a genome-scale metabolic model of Homo sapiens. It holds 4034 reactions and 586 genes.

reaction | equation | compartment | EC | gene rule | PMID
MAR06166 | glutathionyl-leukotriene C4 [cytosol] + HCO3- [cytosol] + prostaglandin A2 [extracellular] → glutathionyl-leukotriene C4 [extracellular] + HCO3- [extracellular] + prostaglandin A2 [cytosol] | several | - | SLCO1B1 | 14579113, 11076396 Closed in the default model.
MAR06260 | prostaglandin A2 [cytosol] → prostaglandin A2 [extracellular] | several | - | - | 12883891, 12856180, 11023036, 1554704, 18021224, 4553030, 793184, 8725559, 8781017, 12739169 Closed in the default model.
MAR06167 | HCO3- [cytosol] + prostaglandin A2 [extracellular] + S-glutathionyl-2-4-dinitrobenzene [cytosol] → HCO3- [extracellular] + prostaglandin A2 [cytosol] + S-glutathionyl-2-4-dinitrobenzene [extracellular] | several | - | SLCO1B1 | 14579113, 11076396 Closed in the default model.
MAR06168 | HCO3- [cytosol] + prostaglandin A2 [extracellular] + S-glutathionyl-ethacrynic acid [cytosol] → HCO3- [extracellular] + prostaglandin A2 [cytosol] + S-glutathionyl-ethacrynic acid [extracellular] | several | - | SLCO1B1 | 14579113, 11076396 Closed in the default model.
MAR06225 | GSH [cytosol] + HCO3- [cytosol] + prostaglandin A2 [extracellular] → GSH [extracellular] + HCO3- [extracellular] + prostaglandin A2 [cytosol] | several | - | SLCO2A1 | 11076394, 11076396, 14579113 Closed in the default model.
MAR05446 | ATP [cytosol] + H2O [cytosol] + urate [cytosol] → ADP [cytosol] + H+ [cytosol] + Pi [cytosol] + urate [extracellular] | several | - | ABCC4 | 16586096
MAR09198 | urate [extracellular] → urate [cytosol] | several | - | SLC2A9 | - Closed in the default model.
MAR06017 | propanoate [cytosol] + pyruvate [extracellular] → propanoate [extracellular] + pyruvate [cytosol] | several | - | SLC16A8 or SLC16A6 or SLC16A7 or SLC16A3 or SLC16A1 or SLC16A4 or SLC16A5 | 12739169 Closed in the default model.
MAR06010 | 2-hydroxybutyrate [cytosol] + propanoate [extracellular] → 2-hydroxybutyrate [extracellular] + propanoate [cytosol] | several | - | SLC16A8 or SLC16A6 or SLC16A7 or SLC16A3 or SLC16A1 or SLC16A4 or SLC16A5 | 12739169 Closed in the default model.
MAR06044 | propanoate [cytosol] + retinoate [extracellular] → propanoate [extracellular] + retinoate [cytosol] | several | - | SLC16A8 or SLC16A6 or SLC16A7 or SLC16A3 or SLC16A1 or SLC16A4 or SLC16A5 | 12739169 Closed in the default model.
MAR06045 | (R)-3-hydroxybutanoate [cytosol] + propanoate [extracellular] → (R)-3-hydroxybutanoate [extracellular] + propanoate [cytosol] | several | - | SLC16A8 or SLC16A6 or SLC16A7 or SLC16A3 or SLC16A1 or SLC16A4 or SLC16A5 | 12739169 Closed in the default model.
Propionate Transport, Diffusion | propanoate [cytosol] → propanoate [mitochondria] | several | - | - | 8135845 Closed in the default model.
Propionate Transport, Diffusion | propanoate [extracellular] → propanoate [cytosol] | several | - | - | 8135845 Closed in the default model.
Propionate Transport by Smct1 | Na+ [extracellular] + propanoate [extracellular] → Na+ [cytosol] + propanoate [cytosol] | several | - | SLC5A8 | - Closed in the default model.
MAR06532 | 2 chloride [extracellular] + HCO3- [cytosol] → 2 chloride [cytosol] + HCO3- [extracellular] | several | - | SLC4A8 or SLC4A10 or SLC26A6 | - Closed in the default model.
MAR06534 | chloride [extracellular] + 2 HCO3- [cytosol] → chloride [cytosol] + 2 HCO3- [extracellular] | several | - | SLC26A8 or SLC26A7 or SLC26A2 or SLC26A9 | - Closed in the default model.
MAR08671 | chloride [extracellular] + 2 iodide [cytosol] → chloride [cytosol] + 2 iodide [extracellular] | several | - | SLC26A4 | - Closed in the default model.
MAR06989 | iodide [extracellular] + Na+ [extracellular] → iodide [cytosol] + Na+ [cytosol] | several | - | SLC5A5 | - Closed in the default model.
MAR07739 | iodide [cytosol] → iodide [extracellular] | several | - | SLC5A8 | - Closed in the default model.
MAR08924 | iodide [extracellular] + 2 Na+ [extracellular] → iodide [cytosol] + 2 Na+ [cytosol] | several | - | SLC5A5 | - Closed in the default model.
MAR06990 | iodide [cytosol] ⇌ iodide [endoplasmic reticulum] | several | - | - | -
MAR09591 | alanine [extracellular] + chloride [extracellular] + 2 Na+ [extracellular] → alanine [cytosol] + chloride [cytosol] + 2 Na+ [cytosol] | several | - | SLC6A9 or SLC6A14 | - Closed in the default model.
MAR05458 | alanine [cytosol] + glycine [extracellular] ⇌ alanine [extracellular] + glycine [cytosol] | several | - | SLC7A5 or SLC7A10 or SLC3A2 | 14770309, 14770310
MAR05077 | alanine [extracellular] → alanine [cytosol] | several | - | (SLC7A8 and SLC3A2) or SLC7A2 or SLC7A5 or SLC36A1 or SLC7A10 or SLC7A1 or SLC43A1 or SLC7A7 or SLC7A3 or SLC43A2 | 12930836, 16288981, 911815, 10049700, 10574970, 11389679, 11557028, 11564694, 12824232, 14574404 Closed in the default model.
MAR05473 | alanine [cytosol] + glutamine [extracellular] ⇌ alanine [extracellular] + glutamine [cytosol] | several | - | SLC7A5 or SLC7A10 or SLC3A2 | 14770309, 14770310
MAR05305 | alanine [extracellular] + Na+ [extracellular] → alanine [cytosol] + Na+ [cytosol] | several | - | SLC7A2 or SLC6A15 or SLC1A5 or SLC38A1 or SLC1A4 or SLC38A2 or SLC38A4 or SLC7A1 or SLC7A3 or SLC6A19 or SLC6A14 | 12845534, 10823827, 11452978, 15632147 Closed in the default model.
MAR05474 | alanine [cytosol] + serine [extracellular] → alanine [extracellular] + serine [cytosol] | several | - | SLC7A5 | 14770309, 14770310 Closed in the default model.
MAR05307 | alanine [extracellular] + H+ [cytosol] + 2 Na+ [extracellular] → alanine [cytosol] + H+ [extracellular] + 2 Na+ [cytosol] | several | - | SLC38A5 or SLC38A3 | - Closed in the default model.
MAR05475 | alanine [cytosol] + methionine [extracellular] → alanine [extracellular] + methionine [cytosol] | several | - | SLC7A5 | 14770309, 14770310 Closed in the default model.
MAR05602 | alanine [extracellular] + glycine [cytosol] + Na+ [extracellular] → alanine [cytosol] + glycine [extracellular] + Na+ [cytosol] | several | - | SLC7A6 or SLC7A5 | 14770309, 14770310 Closed in the default model.
MAR05476 | alanine [cytosol] + tryptophan [extracellular] → alanine [extracellular] + tryptophan [cytosol] | several | - | SLC7A5 | 14770309, 14770310 Closed in the default model.
MAR05603 | alanine [extracellular] + glutamine [cytosol] + Na+ [extracellular] → alanine [cytosol] + glutamine [extracellular] + Na+ [cytosol] | several | - | SLC7A6 or SLC1A5 | 14770309, 14770310 Closed in the default model.
MAR05477 | alanine [cytosol] + phenylalanine [extracellular] → alanine [extracellular] + phenylalanine [cytosol] | several | - | SLC7A5 | 14770309, 14770310 Closed in the default model.
MAR05604 | alanine [extracellular] + Na+ [extracellular] + serine [cytosol] → alanine [cytosol] + Na+ [cytosol] + serine [extracellular] | several | - | SLC7A6 or SLC1A5 or SLC1A4 | 14770309, 14770310 Closed in the default model.
MAR05478 | alanine [cytosol] + tyrosine [extracellular] → alanine [extracellular] + tyrosine [cytosol] | several | - | SLC7A5 | 14770309, 14770310 Closed in the default model.
MAR05605 | alanine [extracellular] + methionine [cytosol] + Na+ [extracellular] → alanine [cytosol] + methionine [extracellular] + Na+ [cytosol] | several | - | SLC7A6 or SLC7A5 | 14770309, 14770310 Closed in the default model.
MAR05479 | alanine [cytosol] + cysteine [extracellular] → alanine [extracellular] + cysteine [cytosol] | several | - | SLC7A5 | 14770309, 14770310 Closed in the default model.
MAR05606 | alanine [extracellular] + Na+ [extracellular] + tryptophan [cytosol] → alanine [cytosol] + Na+ [cytosol] + tryptophan [extracellular] | several | - | SLC7A6 or SLC7A5 | 14770309, 14770310 Closed in the default model.
MAR05480 | alanine [cytosol] + leucine [extracellular] → alanine [extracellular] + leucine [cytosol] | several | - | SLC7A5 | 14770309, 14770310 Closed in the default model.
MAR05607 | alanine [extracellular] + Na+ [extracellular] + phenylalanine [cytosol] → alanine [cytosol] + Na+ [cytosol] + phenylalanine [extracellular] | several | - | SLC7A6 or SLC7A5 | 14770309, 14770310 Closed in the default model.
MAR05481 | alanine [cytosol] + proline [extracellular] → alanine [extracellular] + proline [cytosol] | several | - | SLC7A5 | 14770309, 14770310 Closed in the default model.
MAR05608 | alanine [extracellular] + Na+ [extracellular] + tyrosine [cytosol] → alanine [cytosol] + Na+ [cytosol] + tyrosine [extracellular] | several | - | SLC7A6 or SLC7A5 | 14770309, 14770310 Closed in the default model.
MAR05482 | alanine [cytosol] + asparagine [extracellular] → alanine [extracellular] + asparagine [cytosol] | several | - | SLC7A5 | 14770309, 14770310 Closed in the default model.
MAR05609 | alanine [extracellular] + cysteine [cytosol] + Na+ [extracellular] → alanine [cytosol] + cysteine [extracellular] + Na+ [cytosol] | several | - | SLC7A6 or SLC1A5 or SLC1A4 | 14770309, 14770310 Closed in the default model.
MAR05483 | alanine [cytosol] + valine [extracellular] → alanine [extracellular] + valine [cytosol] | several | - | SLC7A5 | 14770309, 14770310 Closed in the default model.
MAR05610 | alanine [extracellular] + leucine [cytosol] + Na+ [extracellular] → alanine [cytosol] + leucine [extracellular] + Na+ [cytosol] | several | - | SLC7A6 or SLC7A5 | 14770309, 14770310 Closed in the default model.
MAR05484 | alanine [cytosol] + threonine [extracellular] → alanine [extracellular] + threonine [cytosol] | several | - | SLC7A5 | 14770309, 14770310 Closed in the default model.
MAR05611 | alanine [extracellular] + Na+ [extracellular] + proline [cytosol] → alanine [cytosol] + Na+ [cytosol] + proline [extracellular] | several | - | SLC7A6 or SLC7A5 | 14770309, 14770310 Closed in the default model.
MAR05485 | alanine [cytosol] + homoserine [extracellular] → alanine [extracellular] + homoserine [cytosol] | several | - | SLC7A5 | 14770309, 14770310 Closed in the default model.
MAR05612 | alanine [extracellular] + asparagine [cytosol] + Na+ [extracellular] → alanine [cytosol] + asparagine [extracellular] + Na+ [cytosol] | several | - | SLC7A6 or SLC1A5 | 14770309, 14770310 Closed in the default model.
MAR05486 | alanine [cytosol] + isoleucine [extracellular] → alanine [extracellular] + isoleucine [cytosol] | several | - | SLC7A5 | 14770309, 14770310 Closed in the default model.
MAR05613 | alanine [extracellular] + Na+ [extracellular] + valine [cytosol] → alanine [cytosol] + Na+ [cytosol] + valine [extracellular] | several | - | SLC7A6 or SLC7A5 | 14770309, 14770310 Closed in the default model.
MAR05587 | alanine [cytosol] + glycine [extracellular] + Na+ [extracellular] → alanine [extracellular] + glycine [cytosol] + Na+ [cytosol] | several | - | SLC7A6 or SLC7A5 | 14770309, 14770310 Closed in the default model.
MAR05614 | alanine [extracellular] + Na+ [extracellular] + threonine [cytosol] → alanine [cytosol] + Na+ [cytosol] + threonine [extracellular] | several | - | SLC7A6 or SLC1A5 or SLC1A4 | 14770309, 14770310 Closed in the default model.
MAR05618 | alanine [cytosol] + glutamine [extracellular] + Na+ [extracellular] → alanine [extracellular] + glutamine [cytosol] + Na+ [cytosol] | several | - | SLC7A6 or SLC1A5 | 14770309, 14770310 Closed in the default model.
MAR05615 | alanine [extracellular] + homoserine [cytosol] + Na+ [extracellular] → alanine [cytosol] + homoserine [extracellular] + Na+ [cytosol] | several | - | SLC7A6 or SLC7A5 | 14770309, 14770310 Closed in the default model.
MAR05633 | alanine [cytosol] + Na+ [extracellular] + serine [extracellular] → alanine [extracellular] + Na+ [cytosol] + serine [cytosol] | several | - | SLC7A6 or SLC1A5 or SLC1A4 | 14770309, 14770310 Closed in the default model.
MAR05616 | alanine [extracellular] + isoleucine [cytosol] + Na+ [extracellular] → alanine [cytosol] + isoleucine [extracellular] + Na+ [cytosol] | several | - | SLC7A6 or SLC7A5 | 14770309, 14770310 Closed in the default model.
MAR05648 | alanine [cytosol] + methionine [extracellular] + Na+ [extracellular] → alanine [extracellular] + methionine [cytosol] + Na+ [cytosol] | several | - | SLC7A6 or SLC7A5 | 14770309, 14770310 Closed in the default model.
MAR05832 | alanine [extracellular] + lysine [cytosol] + Na+ [extracellular] → alanine [cytosol] + lysine [extracellular] + Na+ [cytosol] | several | - | SLC7A6 | 14770309, 14770310 Closed in the default model.
MAR05663 | alanine [cytosol] + Na+ [extracellular] + tryptophan [extracellular] → alanine [extracellular] + Na+ [cytosol] + tryptophan [cytosol] | several | - | SLC7A6 or SLC7A5 | 14770309, 14770310 Closed in the default model.
MAR05833 | alanine [extracellular] + arginine [cytosol] + Na+ [extracellular] → alanine [cytosol] + arginine [extracellular] + Na+ [cytosol] | several | - | SLC7A6 | 14770309, 14770310 Closed in the default model.
MAR05678 | alanine [cytosol] + Na+ [extracellular] + phenylalanine [extracellular] → alanine [extracellular] + Na+ [cytosol] + phenylalanine [cytosol] | several | - | SLC7A6 | 14770309, 14770310 Closed in the default model.
MAR05834 | alanine [extracellular] + Na+ [extracellular] + ornithine [cytosol] → alanine [cytosol] + Na+ [cytosol] + ornithine [extracellular] | several | - | SLC7A6 | 14770309, 14770310 Closed in the default model.
MAR05693 | alanine [cytosol] + Na+ [extracellular] + tyrosine [extracellular] → alanine [extracellular] + Na+ [cytosol] + tyrosine [cytosol] | several | - | SLC7A6 | 14770309, 14770310 Closed in the default model.
MAR05835 | alanine [extracellular] + histidine [cytosol] + Na+ [extracellular] → alanine [cytosol] + histidine [extracellular] + Na+ [cytosol] | several | - | SLC7A6 | 14770309, 14770310 Closed in the default model.
MAR05708 | alanine [cytosol] + cysteine [extracellular] + Na+ [extracellular] → alanine [extracellular] + cysteine [cytosol] + Na+ [cytosol] | several | - | SLC7A6 or SLC1A5 or SLC1A4 | 14770309, 14770310 Closed in the default model.
MAR05836 | alanine [extracellular] + citrulline [cytosol] + Na+ [extracellular] → alanine [cytosol] + citrulline [extracellular] + Na+ [cytosol] | several | - | SLC7A6 | 14770309, 14770310 Closed in the default model.
MAR05723 | alanine [cytosol] + leucine [extracellular] + Na+ [extracellular] → alanine [extracellular] + leucine [cytosol] + Na+ [cytosol] | several | - | SLC7A6 | 14770309, 14770310 Closed in the default model.
MAR06372 | alanine [extracellular] + H+ [extracellular] → alanine [cytosol] + H+ [cytosol] | several | - | SLC36A1 or SLC36A4 or SLC36A3 or SLC36A2 | 12748860 Closed in the default model.
MAR05738 | alanine [cytosol] + Na+ [extracellular] + proline [extracellular] → alanine [extracellular] + Na+ [cytosol] + proline [cytosol] | several | - | SLC7A6 | 14770309, 14770310 Closed in the default model.
MAR09605 | alanine [extracellular] + H+ [cytosol] + Na+ [extracellular] → alanine [cytosol] + H+ [extracellular] + Na+ [cytosol] | several | - | SLC38A5 | - Closed in the default model.
MAR05753 | alanine [cytosol] + asparagine [extracellular] + Na+ [extracellular] → alanine [extracellular] + asparagine [cytosol] + Na+ [cytosol] | several | - | SLC7A6 or SLC1A5 | 14770309, 14770310 Closed in the default model.
Transport of Alanine by Y+Lat1 Or Y+Lat2 with Symporter of H | alanine [extracellular] + arginine [cytosol] + H+ [extracellular] → alanine [cytosol] + arginine [extracellular] + H+ [cytosol] | several | - | (SLC7A6 and SLC3A2) or (SLC7A7 and SLC3A2) | 11546643, 18195088
MAR05768 | alanine [cytosol] + Na+ [extracellular] + valine [extracellular] → alanine [extracellular] + Na+ [cytosol] + valine [cytosol] | several | - | SLC7A6 | 14770309, 14770310 Closed in the default model.
Transport of Hydroxy-Proline | alanine [extracellular] + Na+ [extracellular] + trans-4-hydroxy-L-proline [cytosol] → alanine [cytosol] + Na+ [cytosol] + trans-4-hydroxy-L-proline [extracellular] | several | - | SLC1A4 | 14502423, 17475673 Closed in the default model.
MAR05783 | alanine [cytosol] + Na+ [extracellular] + threonine [extracellular] → alanine [extracellular] + Na+ [cytosol] + threonine [cytosol] | several | - | SLC7A6 or SLC1A5 or SLC1A4 | 14770309, 14770310 Closed in the default model.
Alanine Transport by B0At3 | alanine [extracellular] + chloride [extracellular] + Na+ [extracellular] → alanine [cytosol] + chloride [cytosol] + Na+ [cytosol] | several | - | CLTRN and SLC6A18 | - Closed in the default model.
MAR05798 | alanine [cytosol] + homoserine [extracellular] + Na+ [extracellular] → alanine [extracellular] + homoserine [cytosol] + Na+ [cytosol] | several | - | SLC7A6 | 14770309, 14770310
MAR05441 | homoserine [cytosol] → homoserine [extracellular] | several | - | SLC43A1 | 12930836, 16288981, 911815, 10049700, 10574970, 11389679, 11557028, 11564694, 12824232, 14574404 Closed in the default model.
MAR05471 | glycine [cytosol] + homoserine [extracellular] → glycine [extracellular] + homoserine [cytosol] | several | - | SLC7A5 | 14770309, 14770310 Closed in the default model.
MAR05076 | glycine [extracellular] → glycine [cytosol] | several | - | (SLC7A8 and SLC3A2) or SLC7A2 or SLC7A5 or SLC36A1 or SLC7A10 or SLC7A1 or SLC43A1 or SLC7A7 or SLC6A18 or SLC7A3 or SLC43A2 | 12930836, 16288981, 911815, 10049700, 10574970, 11389679, 11557028, 11564694, 12824232, 14574404 Closed in the default model.
MAR05460 | glycine [cytosol] + serine [extracellular] ⇌ glycine [extracellular] + serine [cytosol] | several | - | SLC7A5 or SLC7A10 or SLC3A2 | 14770309, 14770310
MAR05320 | glycine [extracellular] + Na+ [extracellular] → glycine [cytosol] + Na+ [cytosol] | several | - | SLC38A1 or SLC38A2 or SLC38A4 or SLC6A19 or SLC6A14 | 12845534, 10823827, 11452978, 15632147 Closed in the default model.
MAR05461 | glycine [cytosol] + methionine [extracellular] → glycine [extracellular] + methionine [cytosol] | several | - | SLC7A5 | 14770309, 14770310 Closed in the default model.
MAR05459 | glutamine [cytosol] + glycine [extracellular] → glutamine [extracellular] + glycine [cytosol] | several | - | SLC7A5 | 14770309, 14770310 Closed in the default model.
MAR05308 | glutamine [extracellular] + Na+ [extracellular] → glutamine [cytosol] + Na+ [cytosol] | several | - | SLC6A15 or SLC1A5 or SLC38A1 or SLC38A2 or SLC38A4 or SLC6A19 or SLC6A14 | 12845534, 10823827, 11452978, 15632147 Closed in the default model.
MAR05078 | glutamine [cytosol] → glutamine [extracellular] | several | - | (SLC7A8 and SLC3A2) or SLC7A2 or SLC7A5 or SLC36A1 or SLC7A1 or SLC43A1 or SLC7A7 or SLC7A3 or SLC43A2 | 12930836, 16288981, 911815, 10049700, 10574970, 11389679, 11557028, 11564694, 12824232, 14574404 Closed in the default model.
MAR05310 | glutamine [extracellular] + H+ [cytosol] + 2 Na+ [extracellular] → glutamine [cytosol] + H+ [extracellular] + 2 Na+ [cytosol] | several | - | SLC38A5 or SLC38A3 | -
MAR05487 | glutamine [cytosol] + serine [extracellular] ⇌ glutamine [extracellular] + serine [cytosol] | several | - | SLC7A5 or SLC7A10 or SLC3A2 | 14770309, 14770310
MAR05492 | cysteine [cytosol] + glutamine [extracellular] → cysteine [extracellular] + glutamine [cytosol] | several | - | (SLC7A10 and SLC3A2) or (SLC7A5 and SLC3A2) | 14770309, 14770310 Closed in the default model.
MAR05084 | cysteine [extracellular] → cysteine [cytosol] | several | - | (SLC7A8 and SLC3A2) or SLC7A2 or SLC7A5 or SLC36A1 or SLC7A10 or SLC7A1 or SLC43A1 or SLC7A7 or SLC7A3 or SLC43A2 | 12930836, 16288981, 911815, 10049700, 10574970, 11389679, 11557028, 11564694, 12824232, 14574404 Closed in the default model.
MAR05465 | cysteine [cytosol] + glycine [extracellular] ⇌ cysteine [extracellular] + glycine [cytosol] | several | - | (SLC7A8 and SLC3A2) or SLC7A5 | 14770309, 14770310
MAR05550 | cysteine [extracellular] + leucine [cytosol] → cysteine [cytosol] + leucine [extracellular] | several | - | SLC7A9 and SLC3A1 | 14770309, 14770310 Closed in the default model.
MAR05504 | cysteine [cytosol] + serine [extracellular] → cysteine [extracellular] + serine [cytosol] | several | - | SLC7A5 | 14770309, 14770310 Closed in the default model.
MAR05552 | asparagine [cytosol] + cysteine [extracellular] → asparagine [extracellular] + cysteine [cytosol] | several | - | SLC7A5 | 14770309, 14770310 Closed in the default model.
MAR05088 | asparagine [extracellular] → asparagine [cytosol] | several | - | (SLC7A8 and SLC3A2) or SLC7A2 or SLC7A5 or SLC36A1 or SLC7A1 or SLC43A1 or SLC7A7 or SLC7A3 or SLC43A2 | 12930836, 16288981, 911815, 10049700, 10574970, 11389679, 11557028, 11564694, 12824232, 14574404 Closed in the default model.
MAR05468 | asparagine [cytosol] + glycine [extracellular] → asparagine [extracellular] + glycine [cytosol] | several | - | SLC7A5 | 14770309, 14770310 Closed in the default model.
MAR05311 | asparagine [extracellular] + Na+ [extracellular] → asparagine [cytosol] + Na+ [cytosol] | several | - | SLC6A15 or SLC38A1 or SLC38A2 or SLC38A4 or SLC6A14 | 12845534, 10823827, 11452978, 15632147 Closed in the default model.
MAR05495 | asparagine [cytosol] + glutamine [extracellular] → asparagine [extracellular] + glutamine [cytosol] | several | - | SLC7A5 | 14770309, 14770310 Closed in the default model.
MAR05313 | asparagine [extracellular] + H+ [cytosol] + 2 Na+ [extracellular] → asparagine [cytosol] + H+ [extracellular] + 2 Na+ [cytosol] | several | - | SLC38A5 or SLC38A3 | -
MAR05507 | asparagine [cytosol] + serine [extracellular] → asparagine [extracellular] + serine [cytosol] | several | - | SLC7A5 | 14770309, 14770310 Closed in the default model.
MAR05752 | asparagine [extracellular] + glycine [cytosol] + Na+ [extracellular] → asparagine [cytosol] + glycine [extracellular] + Na+ [cytosol] | several | - | SLC7A6 | 14770309, 14770310 Closed in the default model.
MAR05518 | asparagine [cytosol] + methionine [extracellular] → asparagine [extracellular] + methionine [cytosol] | several | - | SLC7A5 | 14770309, 14770310 Closed in the default model.
MAR05754 | asparagine [extracellular] + glutamine [cytosol] + Na+ [extracellular] → asparagine [cytosol] + glutamine [extracellular] + Na+ [cytosol] | several | - | SLC7A6 or SLC1A5 | 14770309, 14770310 Closed in the default model.
MAR05528 | asparagine [cytosol] + tryptophan [extracellular] → asparagine [extracellular] + tryptophan [cytosol] | several | - | SLC7A5 or ABCA1 | 14770309, 14770310 Closed in the default model.
MAR05755 | asparagine [extracellular] + Na+ [extracellular] + serine [cytosol] → asparagine [cytosol] + Na+ [cytosol] + serine [extracellular] | several | - | SLC7A6 or SLC1A5 | 14770309, 14770310 Closed in the default model.
MAR05537 | asparagine [cytosol] + phenylalanine [extracellular] → asparagine [extracellular] + phenylalanine [cytosol] | several | - | SLC7A5 or ABCA1 | 14770309, 14770310 Closed in the default model.
MAR05756 | asparagine [extracellular] + methionine [cytosol] + Na+ [extracellular] → asparagine [cytosol] + methionine [extracellular] + Na+ [cytosol] | several | - | SLC7A6 | 14770309, 14770310 Closed in the default model.
MAR05545 | asparagine [cytosol] + tyrosine [extracellular] → asparagine [extracellular] + tyrosine [cytosol] | several | - | SLC7A5 | 14770309, 14770310 Closed in the default model.
MAR05757 | asparagine [extracellular] + Na+ [extracellular] + tryptophan [cytosol] → asparagine [cytosol] + Na+ [cytosol] + tryptophan [extracellular] | several | - | SLC7A6 | 14770309, 14770310 Closed in the default model.
MAR05558 | asparagine [cytosol] + leucine [extracellular] → asparagine [extracellular] + leucine [cytosol] | several | - | SLC7A5 | 14770309, 14770310 Closed in the default model.
MAR05758 | asparagine [extracellular] + Na+ [extracellular] + phenylalanine [cytosol] → asparagine [cytosol] + Na+ [cytosol] + phenylalanine [extracellular] | several | - | SLC7A6 | 14770309, 14770310 Closed in the default model.
MAR05563 | asparagine [cytosol] + proline [extracellular] → asparagine [extracellular] + proline [cytosol] | several | - | SLC7A5 | 14770309, 14770310 Closed in the default model.
MAR05759 | asparagine [extracellular] + Na+ [extracellular] + tyrosine [cytosol] → asparagine [cytosol] + Na+ [cytosol] + tyrosine [extracellular] | several | - | SLC7A6 | 14770309, 14770310 Closed in the default model.
MAR05568 | asparagine [cytosol] + valine [extracellular] → asparagine [extracellular] + valine [cytosol] | several | - | SLC7A5 | 14770309, 14770310 Closed in the default model.
MAR05760 | asparagine [extracellular] + cysteine [cytosol] + Na+ [extracellular] → asparagine [cytosol] + cysteine [extracellular] + Na+ [cytosol] | several | - | SLC7A6 or SLC1A5 | 14770309, 14770310 Closed in the default model.
MAR05569 | asparagine [cytosol] + threonine [extracellular] → asparagine [extracellular] + threonine [cytosol] | several | - | SLC7A5 | 14770309, 14770310 Closed in the default model.
MAR05761 | asparagine [extracellular] + leucine [cytosol] + Na+ [extracellular] → asparagine [cytosol] + leucine [extracellular] + Na+ [cytosol] | several | - | SLC7A6 | 14770309, 14770310 Closed in the default model.
MAR05570 | asparagine [cytosol] + homoserine [extracellular] → asparagine [extracellular] + homoserine [cytosol] | several | - | SLC7A5 | 14770309, 14770310 Closed in the default model.
MAR05762 | asparagine [extracellular] + Na+ [extracellular] + proline [cytosol] → asparagine [cytosol] + Na+ [cytosol] + proline [extracellular] | several | - | SLC7A6 | 14770309, 14770310 Closed in the default model.
MAR05571 | asparagine [cytosol] + isoleucine [extracellular] → asparagine [extracellular] + isoleucine [cytosol] | several | - | SLC7A5 | 14770309, 14770310 Closed in the default model.
MAR05763 | asparagine [extracellular] + Na+ [extracellular] + valine [cytosol] → asparagine [cytosol] + Na+ [cytosol] + valine [extracellular] | several | - | SLC7A6 | 14770309, 14770310 Closed in the default model.
MAR05597 | asparagine [cytosol] + glycine [extracellular] + Na+ [extracellular] → asparagine [extracellular] + glycine [cytosol] + Na+ [cytosol] | several | - | SLC7A6 or SLC7A5 | 14770309, 14770310 Closed in the default model.
MAR05764 | asparagine [extracellular] + Na+ [extracellular] + threonine [cytosol] → asparagine [cytosol] + Na+ [cytosol] + threonine [extracellular] | several | - | SLC7A6 or SLC1A5 | 14770309, 14770310 Closed in the default model.
MAR05627 | asparagine [cytosol] + glutamine [extracellular] + Na+ [extracellular] → asparagine [extracellular] + glutamine [cytosol] + Na+ [cytosol] | several | - | SLC7A6 or SLC1A5 | 14770309, 14770310 Closed in the default model.
MAR05765 | asparagine [extracellular] + homoserine [cytosol] + Na+ [extracellular] → asparagine [cytosol] + homoserine [extracellular] + Na+ [cytosol] | several | - | SLC7A6 | 14770309, 14770310 Closed in the default model.
MAR05642 | asparagine [cytosol] + Na+ [extracellular] + serine [extracellular] → asparagine [extracellular] + Na+ [cytosol] + serine [cytosol] | several | - | SLC7A6 or SLC1A5 | 14770309, 14770310 Closed in the default model.
MAR05766 | asparagine [extracellular] + isoleucine [cytosol] + Na+ [extracellular] → asparagine [cytosol] + isoleucine [extracellular] + Na+ [cytosol] | several | - | SLC7A6 | 14770309, 14770310 Closed in the default model.
MAR05657 | asparagine [cytosol] + methionine [extracellular] + Na+ [extracellular] → asparagine [extracellular] + methionine [cytosol] + Na+ [cytosol] | several | - | SLC7A6 or SLC7A5 | 14770309, 14770310
MAR05882 | asparagine [extracellular] + lysine [cytosol] + Na+ [extracellular] → asparagine [cytosol] + lysine [extracellular] + Na+ [cytosol] | several | - | SLC7A6 | 14770309, 14770310 Closed in the default model.
MAR05672 | asparagine [cytosol] + Na+ [extracellular] + tryptophan [extracellular] → asparagine [extracellular] + Na+ [cytosol] + tryptophan [cytosol] | several | - | SLC7A6 or SLC7A5 | 14770309, 14770310
MAR05883 | arginine [cytosol] + asparagine [extracellular] + Na+ [extracellular] → arginine [extracellular] + asparagine [cytosol] + Na+ [cytosol] | several | - | SLC7A6 | 14770309, 14770310 Closed in the default model.
MAR05068 | arginine [extracellular] → arginine [cytosol] | several | - | SLC7A2 or SLC38A4 or SLC7A1 or SLC7A3 | 17466261, 7718542, 10049700, 10072483, 10391915, 10574970, 11004451, 11311135, 11389679, 11557028, 11564694, 11742812, 11827462, 12117417, 12824232, 14574404, 14770310, 7690540, 9751058, 9759917, 12883891, 16288981, 1904693, 4424190, 6432599, 9868191, 15465786, 16082501 Closed in the default model.
MAR05578 | arginine [cytosol] + lysine [extracellular] → arginine [extracellular] + lysine [cytosol] | several | - | SLC7A6 or SLC7A5 or SLC3A2 | 14770309, 14770310 Closed in the default model.
MAR05923 | arginine [extracellular] + glycine [cytosol] → arginine [cytosol] + glycine [extracellular] | several | - | SLC7A9 and SLC7A6 and SLC3A1 | 14770309, 14770310 Closed in the default model.
MAR05582 | arginine [cytosol] + ornithine [extracellular] → arginine [extracellular] + ornithine [cytosol] | several | - | SLC7A6 or SLC7A5 | 14770309, 14770310 Closed in the default model.
MAR05924 | alanine [cytosol] + arginine [extracellular] → alanine [extracellular] + arginine [cytosol] | several | - | SLC7A9 and SLC7A6 and SLC3A1 | 14770309, 14770310 Closed in the default model.
MAR05583 | arginine [cytosol] + histidine [extracellular] → arginine [extracellular] + histidine [cytosol] | several | - | SLC7A6 or SLC7A5 | 14770309, 14770310 Closed in the default model.
MAR05925 | arginine [extracellular] + glutamine [cytosol] → arginine [cytosol] + glutamine [extracellular] | several | - | SLC7A9 and SLC7A6 and SLC3A1 | 14770309, 14770310 Closed in the default model.
MAR05584 | arginine [cytosol] + citrulline [extracellular] → arginine [extracellular] + citrulline [cytosol] | several | - | SLC7A6 or SLC7A5 | 14770309, 14770310 Closed in the default model.
MAR05926 | arginine [extracellular] + serine [cytosol] → arginine [cytosol] + serine [extracellular] | several | - | SLC7A9 and SLC7A6 and SLC3A1 | 14770309, 14770310 Closed in the default model.
MAR05828 | arginine [cytosol] + glycine [extracellular] + Na+ [extracellular] → arginine [extracellular] + glycine [cytosol] + Na+ [cytosol] | several | - | SLC7A6 | 14770309, 14770310 Closed in the default model.
MAR05927 | arginine [extracellular] + methionine [cytosol] → arginine [cytosol] + methionine [extracellular] | several | - | SLC7A9 and SLC7A6 and SLC3A1 | 14770309, 14770310 Closed in the default model.
MAR05838 | arginine [cytosol] + glutamine [extracellular] + Na+ [extracellular] → arginine [extracellular] + glutamine [cytosol] + Na+ [cytosol] | several | - | SLC7A6 | 14770309, 14770310 Closed in the default model.
MAR05928 | arginine [extracellular] + tryptophan [cytosol] → arginine [cytosol] + tryptophan [extracellular] | several | - | SLC7A9 and SLC7A6 and SLC3A1 | 14770309, 14770310 Closed in the default model.
MAR05843 | arginine [cytosol] + Na+ [extracellular] + serine [extracellular] → arginine [extracellular] + Na+ [cytosol] + serine [cytosol] | several | - | SLC7A6 | 14770309, 14770310 Closed in the default model.
MAR05929 | arginine [extracellular] + phenylalanine [cytosol] → arginine [cytosol] + phenylalanine [extracellular] | several | - | SLC7A9 and SLC7A6 and SLC3A1 | 14770309, 14770310 Closed in the default model.
MAR05848 | arginine [cytosol] + methionine [extracellular] + Na+ [extracellular] → arginine [extracellular] + methionine [cytosol] + Na+ [cytosol] | several | - | SLC7A6 | 14770309, 14770310 Closed in the default model.
MAR05930 | arginine [extracellular] + tyrosine [cytosol] → arginine [cytosol] + tyrosine [extracellular] | several | - | SLC7A9 and SLC7A6 and SLC3A1 | 14770309, 14770310 Closed in the default model.
MAR05853 | arginine [cytosol] + Na+ [extracellular] + tryptophan [extracellular] → arginine [extracellular] + Na+ [cytosol] + tryptophan [cytosol] | several | - | SLC7A6 | 14770309, 14770310 Closed in the default model.
MAR05931 | arginine [extracellular] + cysteine [cytosol] → arginine [cytosol] + cysteine [extracellular] | several | - | SLC7A9 and SLC7A6 and SLC3A1 | 14770309, 14770310 Closed in the default model.
MAR05858 | arginine [cytosol] + Na+ [extracellular] + phenylalanine [extracellular] → arginine [extracellular] + Na+ [cytosol] + phenylalanine [cytosol] | several | - | SLC7A6 | 14770309, 14770310 Closed in the default model.
MAR05932 | arginine [extracellular] + leucine [cytosol] → arginine [cytosol] + leucine [extracellular] | several | - | SLC7A9 and SLC7A6 and SLC3A1 | 14770309, 14770310 Closed in the default model.
MAR05863 | arginine [cytosol] + Na+ [extracellular] + tyrosine [extracellular] → arginine [extracellular] + Na+ [cytosol] + tyrosine [cytosol] | several | - | SLC7A6 | 14770309, 14770310 Closed in the default model.
MAR05933 | arginine [extracellular] + proline [cytosol] → arginine [cytosol] + proline [extracellular] | several | - | SLC7A9 and SLC7A6 and SLC3A1 | 14770309, 14770310 Closed in the default model.
MAR05868 | arginine [cytosol] + cysteine [extracellular] + Na+ [extracellular] → arginine [extracellular] + cysteine [cytosol] + Na+ [cytosol] | several | - | SLC7A6 | 14770309, 14770310 Closed in the default model.
MAR05934 | arginine [extracellular] + asparagine [cytosol] → arginine [cytosol] + asparagine [extracellular] | several | - | SLC7A9 and SLC7A6 and SLC3A1 | 14770309, 14770310 Closed in the default model.
MAR05873 | arginine [cytosol] + leucine [extracellular] + Na+ [extracellular] → arginine [extracellular] + leucine [cytosol] + Na+ [cytosol] | several | - | SLC7A6 or SLC7A7 or SLC3A2 | 14770309, 14770310 Closed in the default model.
MAR05935 | arginine [extracellular] + valine [cytosol] → arginine [cytosol] + valine [extracellular] | several | - | SLC7A9 and SLC7A6 and SLC3A1 | 14770309, 14770310 Closed in the default model.
MAR05878 | arginine [cytosol] + Na+ [extracellular] + proline [extracellular] → arginine [extracellular] + Na+ [cytosol] + proline [cytosol] | several | - | SLC7A6 | 14770309, 14770310 Closed in the default model.
MAR05936 | arginine [extracellular] + threonine [cytosol] → arginine [cytosol] + threonine [extracellular] | several | - | SLC7A9 and SLC7A6 and SLC3A1 | 14770309, 14770310 Closed in the default model.
MAR05888 | arginine [cytosol] + Na+ [extracellular] + valine [extracellular] → arginine [extracellular] + Na+ [cytosol] + valine [cytosol] | several | - | SLC7A6 | 14770309, 14770310 Closed in the default model.
MAR05937 | arginine [extracellular] + homoserine [cytosol] → arginine [cytosol] + homoserine [extracellular] | several | - | SLC7A9 and SLC7A6 and SLC3A1 | 14770309, 14770310 Closed in the default model.
MAR05893 | arginine [cytosol] + Na+ [extracellular] + threonine [extracellular] → arginine [extracellular] + Na+ [cytosol] + threonine [cytosol] | several | - | SLC7A6 | 14770309, 14770310 Closed in the default model.
MAR05938 | arginine [extracellular] + isoleucine [cytosol] → arginine [cytosol] + isoleucine [extracellular] | several | - | SLC7A9 and SLC7A6 and SLC3A1 | 14770309, 14770310 Closed in the default model.
MAR05898 | arginine [cytosol] + homoserine [extracellular] + Na+ [extracellular] → arginine [extracellular] + homoserine [cytosol] + Na+ [cytosol] | several | - | SLC7A6 | 14770309, 14770310 Closed in the default model.
MAR08629 | arginine [extracellular] + Na+ [extracellular] → arginine [cytosol] + Na+ [cytosol] | several | - | SLC6A14 | -
MAR05903 | arginine [cytosol] + isoleucine [extracellular] + Na+ [extracellular] → arginine [extracellular] + isoleucine [cytosol] + Na+ [cytosol] | several | - | SLC7A6 | 14770309, 14770310 Closed in the default model.
MAR09592 | arginine [extracellular] + chloride [extracellular] + 2 Na+ [extracellular] → arginine [cytosol] + chloride [cytosol] + 2 Na+ [cytosol] | several | - | SLC6A9 or SLC6A14 | - Closed in the default model.
MAR06299 | arginine [cytosol] + lysine [mitochondria] + H+ [inner mitochondria] → arginine [mitochondria] + H+ [mitochondria] + lysine [cytosol] | several | - | SLC25A2 | 14598172 Closed in the default model.
MAR06300 | arginine [mitochondria] + lysine [cytosol] + H+ [inner mitochondria] → arginine [cytosol] + H+ [mitochondria] + lysine [mitochondria] | several | - | SLC25A2 | 14598172 Closed in the default model.
MAR06308 | arginine [cytosol] + ornithine [mitochondria] + H+ [inner mitochondria] → arginine [mitochondria] + H+ [mitochondria] + ornithine [cytosol] | several | - | SLC25A15 or SLC25A2 | 14598172 Closed in the default model.
MAR06307 | arginine [mitochondria] + ornithine [cytosol] + H+ [inner mitochondria] → arginine [cytosol] + H+ [mitochondria] + ornithine [mitochondria] | several | - | SLC25A15 or SLC25A2 | 14598172 Closed in the default model.
MAR06310 | arginine [cytosol] + histidine [mitochondria] + H+ [inner mitochondria] → arginine [mitochondria] + H+ [mitochondria] + histidine [cytosol] | several | - | SLC25A2 | 14598172 Closed in the default model.